Cardiolipin Biosynthesis CL(a-13:0/14:0/20:0/i-21:0) (SMP0230659)

Organism: Homo sapiens
Category: Metabolite Pathway / Metabolic

Summary:
Cardiolipin (CL) is an important component of the inner mitochondrial membrane where it constitutes about 20% of the total lipid composition. It is essential for the optimal function of numerous enzymes that are involved in mitochondrial energy metabolism (Wikipedia). Cardiolipin biosynthesis occurs mainly in the mitochondria, but there also exists an alternative synthesis route for CDP-diacylglycerol that takes place in the endoplasmic reticulum. This second route may supplement this pathway. All membrane-localized enzymes are coloured dark green in the image. First, dihydroxyacetone phosphate (or glycerone phosphate) from glycolysis is used by the cytosolic enzyme glycerol-3-phosphate dehydrogenase [NAD(+)] to synthesize sn-glycerol 3-phosphate. Second, the mitochondrial outer membrane enzyme glycerol-3-phosphate acyltransferase esterifies an acyl-group to the sn-1 position of sn-glycerol 3-phosphate to form 1-acyl-sn-glycerol 3-phosphate (lysophosphatidic acid or LPA). Third, the enzyme 1-acyl-sn-glycerol-3-phosphate acyltransferase converts LPA into phosphatidic acid (PA or 1,2-diacyl-sn-glycerol 3-phosphate) by esterifying an acyl-group to the sn-2 position of the glycerol backbone. PA is then transferred to the inner mitochondrial membrane to continue cardiolipin synthesis. Fourth, magnesium-dependent phosphatidate cytidylyltransferase catalyzes the conversion of PA into CDP-diacylglycerol. Fifth, CDP-diacylglycerol--glycerol-3-phosphate 3-phosphatidyltransferase synthesizes phosphatidylglycerophosphate (PGP). Sixth, phosphatidylglycerophosphatase and protein-tyrosine phosphatase dephosphorylates PGP to form phosphatidylglycerol (PG). Last, cardiolipin synthase catalyzes the synthesis of cardiolipin by transferring a phosphatidyl group from a second CDP-diacylglycerol to PG. It requires a divalent metal cation cofactor.

Proteins:
Glycerol-3-phosphate dehydrogenase [NAD(+)], cytoplasmic (GPD1, P21695); 1-Acyl-sn-glycerol-3-phosphate acyltransferase epsilon (AGPAT5, Q9NUQ2); Phosphatidate cytidylyltransferase 2 (CDS2, O95674); CDP-diacylglycerol--glycerol-3-phosphate 3-phosphatidyltransferase, mitochondrial (PGS1, Q32NB8); Phosphatidylglycerophosphatase and protein-tyrosine phosphatase 1 (PTPMT1, Q8WUK0); Cardiolipin synthase (CRLS1, Q9UJA2); Glycerol-3-phosphate acyltransferase

Genes in the diagram:
GPAM

Metabolites:
Anteisotridecanoyl-CoA; Coenzyme A; Cytidine monophosphate; Cytidine triphosphate; Dihydroxyacetone phosphate; Glycerol 3-phosphate; Hydrogen Ion; LysoPA(a-13:0/0:0); NAD; NADH; PG(16:0/16:0); Phosphate; Pyrophosphate; Tetradecanoyl-CoA ; Water

Reactions among these elements:
1. Dihydroxyacetone phosphate + NADH => Glycerol 3-phosphate + NAD; catalysed by Glycerol-3-phosphate dehydrogenase [NAD(+)], cytoplasmic (GPD1)
2. Anteisotridecanoyl-CoA + Glycerol 3-phosphate => Coenzyme A + LysoPA(a-13:0/0:0); catalysed by Glycerol-3-phosphate acyltransferase (GPAM)

References:
PMID 16678169, PMID 21173190, PMID 22409430, PMID 18238778, PMID 24549054, PMID 7772607, PMID 14702039, PMID 17974005